One subsystem of AGORA2 Streptococcus anginosus CCUG 39159, a genome-scale metabolic model of Streptococcus anginosus CCUG 39159, version 2.01: 11 reactions and 11 genes.

1. adenylsuccinate lyase, EC 4.3.2.2
   N6-(1,2-Dicarboxyethyl)-AMP ⇌ AMP + Fumarate  (cytosol)
   Genes: (WP_003036971.1 or HMPREF1043_RS07760) or (WP_003036971.1 or HMPREF1043_RS07760)

2. adenylosuccinate lyase, EC 4.3.2.2
   (S)-2-[5-Amino-1-(5-phospho-D-ribosyl)imidazole-4-carboxamido]succinate ⇌ 5-Amino-1-(5-Phospho-D-ribosyl)imidazole-4-carboxamide + Fumarate  (cytosol)
   Genes: (WP_003036971.1 or HMPREF1043_RS07760) or (HMPREF1043_RS07760 or WP_003036971.1)

3. Phosphoribosylaminoimidazolecarboxamide Formyltransferase, EC 2.1.2.3
   10-Formyltetrahydrofolate + 5-Amino-1-(5-Phospho-D-ribosyl)imidazole-4-carboxamide ⇌ 5-Formamido-1-(5-phospho-D-ribosyl)imidazole-4-carboxamide + 5,6,7,8-Tetrahydrofolate  (cytosol)
   Genes: 1095729.3.1573_12.peg

4. IMP Cyclohydrolase, EC 2.1.2.3, 3.5.4.10
   H2O + IMP ⇌ 5-Formamido-1-(5-phospho-D-ribosyl)imidazole-4-carboxamide  (cytosol)
   Genes: 1095729.3.1573_12.peg

5. Glutamine Phosphoribosyldiphosphate Amidotransferase, EC 2.4.2.14
   L-glutamine + H2O + 5-Phospho-alpha-D-ribose 1-diphosphate → L-glutamate + Diphosphate + 5-Phospho-beta-D-ribosylamine  (cytosol)
   Genes: 1095729.3.1577.peg

6. phosphoribosylglycinamide synthetase, EC 6.3.4.13
   ATP + Glycine + 5-Phospho-beta-D-ribosylamine → ADP + N1-(5-Phospho-D-ribosyl)glycinamide + H+ + phosphate  (cytosol)
   Genes: 1095729.3.1570.peg

7. phosphoribosylglycinamide formyltransferase, irreversible, EC 2.1.2.2
   10-Formyltetrahydrofolate + N1-(5-Phospho-D-ribosyl)glycinamide → N2-Formyl-N1-(5-phospho-D-ribosyl)glycinamide + H+ + 5,6,7,8-Tetrahydrofolate  (cytosol)
   Genes: 1095729.3.1575_3.peg

8. Phosphoribosylformylglycinamidine Synthase, EC 6.3.5.3
   ATP + N2-Formyl-N1-(5-phospho-D-ribosyl)glycinamide + L-glutamine + H2O → ADP + 2-(Formamido)-N1-(5-phospho-D-ribosyl)acetamidine + L-glutamate + H+ + phosphate  (cytosol)
   Genes: 1095729.3.1578_5_6.peg or 1095729.3.1578_5_6.peg

9. phosphoribosylaminoimidazole synthase, EC 6.3.3.1
   ATP + 2-(Formamido)-N1-(5-phospho-D-ribosyl)acetamidine → ADP + 5-amino-1-(5-phospho-D-ribosyl)imidazole + 2 H+ + phosphate  (cytosol)
   Genes: 1095729.3.1576_8.peg

10. Phosphoribosylaminoimidazole carboxylase, EC 4.1.1.21
   5-amino-1-(5-phospho-D-ribosyl)imidazole + ATP + Bicarbonate → 5-amino-1-(5-phospho-D-ribosyl)imidazole-4-carboxylate + ADP + H+ + phosphate  (cytosol)
   Genes: 1095729.3.1566_9.peg or 1095729.3.1567_22.peg

11. phosphoribosylaminoimidazolesuccinocarboxamide synthase, EC 6.3.2.6
   5-amino-1-(5-phospho-D-ribosyl)imidazole-4-carboxylate + L-aspartate + ATP → (S)-2-[5-Amino-1-(5-phospho-D-ribosyl)imidazole-4-carboxamido]succinate + ADP + H+ + phosphate  (cytosol)
   Genes: 1095729.3.1579_10.peg

Subsystem: Purine synthesis